One subsystem of P3_A10 (Mvgnu/glyclact), a genome-scale metabolic model of an organism or community that the file does not name: 4 reactions and 3 genes.
The model file names no subsystems; reactions are grouped by the subsystem or pathway that their identifiers have in BiGG, VMH, KEGG or MetaCyc, so a group may be only a fragment of its pathway.

1. Thiamin phosphatase, EC 3.1.3.2
   H2O + Thiamin monophosphate -> Phosphate + Thiamin  (cytosol)

2. Thiamine diphosphokinase, EC 2.7.6.2
   ATP + Thiamin -> AMP + H+ + Thiamine diphosphate  (cytosol)
   Genes: HBJIPAMK_03658

3. Thiaminase, EC 3.5.99.2
   H2O + Thiamin -> 4-Amino-5-hydroxymethyl-2-methylpyrimidine + 4-Methyl-5-(2-hydroxyethyl)-thiazole + H+  (cytosol)
   Genes: HBJIPAMK_02799

4. Thiazole synthesis from xylulose
   L-Cysteine + 1-deoxy-D-xylulose + Oxidized ferredoxin + L-Tyrosine -> 4-Hydroxy-benzyl alcohol + 4-Methyl-5-(2-hydroxyethyl)-thiazole + CO2 + Reduced ferredoxin + H2O + 2 H+ + Ammonium + Pyruvate  (cytosol)
   Genes: HBJIPAMK_03664

Subsystem: Thiamine metabolism